One subsystem of The Consensus Genome-Scale Metabolic Model of Yeast (hongzhonglu/digital_cell_course), a genome-scale metabolic model of Saccharomyces cerevisiae S288C: 15 reactions and 11 genes.

1. hydroxymethylglutaryl CoA synthase, EC 2.3.3.10
   acetoacetyl-CoA + acetyl-CoA + H2O → 3-hydroxy-3-methylglutaryl-CoA + CoA + H+  (cytoplasm)
   Genes: ERG13 [YML126C]
   KEGG R01978; MetaNetX MNXR107257
   Note: alternative MetaNetX ID MNXR100660 (PR #220)

2. hydroxymethylglutaryl CoA reductase, EC 1.1.1.34
   3-hydroxy-3-methylglutaryl-CoA + 2 H+ + 2 NADPH → (R)-mevalonate + CoA + 2 NADP(+)  (cytoplasm)
   Genes: HMG2 [YLR450W] or HMG1 [YML075C]
   KEGG R02082; MetaNetX MNXR107304
   Note: alternative MetaNetX ID MNXR100659 (PR #220)

3. mevalonate kinase (atp), EC 2.7.1.36
   (R)-mevalonate + ATP → (R)-5-phosphomevalonic acid + ADP + H+  (cytoplasm)
   Genes: ERG12 [YMR208W]
   KEGG R02245; MetaNetX MNXR101495

4. phosphomevalonate kinase, EC 2.7.4.2
   (R)-5-phosphomevalonic acid + ATP → (R)-5-diphosphomevalonic acid + ADP  (cytoplasm)
   Genes: ERG8 [YMR220W]
   KEGG R03245; MetaNetX MNXR103043

5. mevalonate pyrophoshate decarboxylase, EC 4.1.1.33
   (R)-5-diphosphomevalonic acid + ATP → ADP + CO2 + isopentenyl diphosphate + phosphate  (cytoplasm)
   Genes: MVD1 [YNR043W]
   KEGG R01121; MetaNetX MNXR97776

6. dimethylallyltranstransferase, EC 2.5.1.1, 2.5.1.10
   isopentenyl diphosphate + prenyl diphosphate(3-) → diphosphate + geranyl diphosphate  (cytoplasm)
   Genes: ERG20 [YJL167W]
   KEGG R01658; MetaNetX MNXR97512

7. geranyltranstransferase, EC 2.5.1.1, 2.5.1.10
   geranyl diphosphate + isopentenyl diphosphate → farnesyl diphosphate + diphosphate  (cytoplasm)
   Genes: ERG20 [YJL167W]
   KEGG R02003; MetaNetX MNXR99634

8. farnesyltranstransferase, EC 2.5.1.-, 2.5.1.1, 2.5.1.10, 2.5.1.29
   farnesyl diphosphate + isopentenyl diphosphate → geranylgeranyl diphosphate + diphosphate  (cytoplasm)
   Genes: BTS1 [YPL069C]
   Evidence: PMID 7665600
   KEGG R02061; MetaNetX MNXR99650

9. isopentenyl-diphosphate D-isomerase, EC 5.3.3.2
   isopentenyl diphosphate ⇌ prenyl diphosphate(3-)  (cytoplasm)
   Genes: IDI1 [YPL117C]
   KEGG R01123; MetaNetX MNXR100796

10. mevalonate kinase (ctp), EC 2.7.1.36
   (R)-mevalonate + CTP → (R)-5-phosphomevalonic acid + CDP + H+  (cytoplasm)
   Genes: ERG12 [YMR208W]
   MetaNetX MNXR101496

11. mevalonate kinase (gtp), EC 2.7.1.36
   (R)-mevalonate + GTP → (R)-5-phosphomevalonic acid + GDP + H+  (cytoplasm)
   Genes: ERG12 [YMR208W]
   MetaNetX MNXR101497

12. mevalonate kinase (UTP), EC 2.7.1.36
   (R)-mevalonate + UTP → (R)-5-phosphomevalonic acid + H+ + UDP  (cytoplasm)
   Genes: ERG12 [YMR208W]
   MetaNetX MNXR101498

13. hydroxymethylglutaryl CoA synthase, EC 2.3.3.10
   acetoacetyl-CoA + acetyl-CoA + H2O → 3-hydroxy-3-methylglutaryl-CoA + CoA + H+  (mitochondrion)
   Genes: ERG13 [YML126C]
   KEGG R01978; MetaNetX MNXR107257

14. trans-pentaprenyltranstransferase, EC 2.5.1.-
   isopentenyl diphosphate + pentaprenyl diphosphate → diphosphate + hexaprenyl diphosphate  (mitochondrion)
   Genes: COQ1 [YBR003W]
   Evidence: PMID 2198286
   KEGG R05613; MetaNetX MNXR103150

15. S-Adenosyl-L-methionine:protein-C-terminal-S-farnesyl-L-cysteine O-methyltransferase, EC 2.1.1.100
   S-adenosyl-L-methionine + Protein C-terminal S-farnesyl-L-cysteine ⇌ S-adenosyl-L-homocysteine + Protein C-terminal S-farnesyl-L-cysteine methyl ester  (cytoplasm)
   Genes: STE14 [YDR410C]
   KEGG R04496; MetaNetX MNXR108926
   Note: added after new annotation (PR #142)

Genes: ERG20, BTS1, HMG2, HMG1, ERG13, IDI1, ERG12, MVD1, ERG8, COQ1, STE14

Subsystem: Terpenoid backbone biosynthesis